A KEGG organism pathway
Organism: Pseudomonas protegens Cab57 (Prokaryotes > Bacteria > other Gammaproteobacteria > Pseudomonas)
Genes are placed on KEGG's reference pathway by orthology. The organism may not use every step.

## Reaction sequence 1
1) beta-D-Glucose 6-phosphate => D-Glucono-1,5-lactone 6-phosphate. beta-D-Glucose 6-phosphate + NADP+ <=> D-Glucono-1,5-lactone 6-phosphate + NADPH + H+ (R02736, EC 1.1.1.363, 1.1.1.49). Catalysed by glucose-6-phosphate 1-dehydrogenase: PPC_3172, zwf-1 (PPC_4712). Alternatively: beta-D-Glucose 6-phosphate + NAD+ <=> D-Glucono-1,5-lactone 6-phosphate + NADH + H+ (R10907, EC 1.1.1.363). Catalysed by glucose-6-phosphate 1-dehydrogenase: PPC_3172, zwf-1.
2) D-Glucono-1,5-lactone 6-phosphate => 6-Phospho-D-gluconate. D-Glucono-1,5-lactone 6-phosphate + H2O <=> 6-Phospho-D-gluconate (R02035, EC 3.1.1.31). Catalysed by 6-phosphogluconolactonase: PPC_4711; 6-phosphogluconolactonase: pggL (PPC_3300).
3) 6-Phospho-D-gluconate => D-Ribulose 5-phosphate. 6-Phospho-D-gluconate + NADP+ <=> D-Ribulose 5-phosphate + CO2 + NADPH + H+ (R01528, EC 1.1.1.44). Catalysed by 6-phosphogluconate dehydrogenase: PPC_3173. Alternatively: 6-Phospho-D-gluconate + NAD+ <=> D-Ribulose 5-phosphate + CO2 + NADH + H+ (R10221, EC 1.1.1.343). Catalysed by 6-phosphogluconate dehydrogenase: PPC_3173.

## Reaction sequence 2
1) beta-D-Glucose 6-phosphate => D-Glucono-1,5-lactone 6-phosphate. Reaction R02736 (PPC_3172, zwf-1), as in step 1 of reaction sequence 1.
2) D-Glucono-1,5-lactone 6-phosphate => 6-Phospho-D-gluconate. Reaction R02035 (PPC_4711, pggL), as in step 2 of reaction sequence 1.
3) 6-Phospho-D-gluconate => 2-Dehydro-3-deoxy-6-phospho-D-gluconate. 6-Phospho-D-gluconate <=> 2-Dehydro-3-deoxy-6-phospho-D-gluconate + H2O (R02036, EC 4.2.1.12). Catalysed by phosphogluconate dehydratase: PPC_4724.
4) 2-Dehydro-3-deoxy-6-phospho-D-gluconate <=> D-Glyceraldehyde 3-phosphate + Pyruvate (R05605, EC 4.1.2.14). Catalysed by 2-dehydro-3-deoxyphosphogluconate aldolase / (4S)-4-hydroxy-2-oxoglutarate aldolase: PPC_4710.

## Reaction sequence 3 (genes listed for only part of it)
1) D-Fructose 6-phosphate + D-Glyceraldehyde 3-phosphate <=> D-Erythrose 4-phosphate + D-Xylulose 5-phosphate. Reaction R01067. No gene is listed for this step.
2) D-Erythrose 4-phosphate + D-Fructose 6-phosphate <=> Sedoheptulose 7-phosphate + D-Glyceraldehyde 3-phosphate. Sedoheptulose 7-phosphate + D-Glyceraldehyde 3-phosphate <=> D-Erythrose 4-phosphate + D-Fructose 6-phosphate (R08575, EC 2.2.1.2). Catalysed by transaldolase: talB (PPC_2046).
3) Sedoheptulose 7-phosphate + D-Glyceraldehyde 3-phosphate <=> D-Ribose 5-phosphate + D-Xylulose 5-phosphate. Reaction R01641. No gene is listed for this step.
4) D-Xylulose 5-phosphate <=> D-Ribulose 5-phosphate. D-Ribulose 5-phosphate <=> D-Xylulose 5-phosphate (R01529, EC 5.1.3.1). Catalysed by ribulose-phosphate 3-epimerase: PPC_5577.
5) D-Ribulose 5-phosphate <=> D-Ribose 5-phosphate. D-Ribose 5-phosphate <=> D-Ribulose 5-phosphate (R01056, EC 5.3.1.6). Catalysed by ribose 5-phosphate isomerase A: PPC_5855.

## Reaction sequence 4 (genes listed for only part of it)
1) beta-D-Glucose 6-phosphate => D-Glucono-1,5-lactone 6-phosphate. Reaction R02736 (PPC_3172, zwf-1), as in step 1 of reaction sequence 1. Alternatively: Reaction R10907 (PPC_3172, zwf-1), as in step 1 of reaction sequence 1.
2) D-Glucono-1,5-lactone 6-phosphate => 6-Phospho-D-gluconate. Reaction R02035 (PPC_4711, pggL), as in step 2 of reaction sequence 1.
3) 6-Phospho-D-gluconate => D-Ribulose 5-phosphate. Reaction R01528 (PPC_3173), as in step 3 of reaction sequence 1. Alternatively: Reaction R10221 (PPC_3173), as in step 3 of reaction sequence 1.
4) D-Ribulose 5-phosphate <=> D-Xylulose 5-phosphate. Reaction R01529 (PPC_5577), as in step 4 of reaction sequence 3.
5) From the product of step 3: D-Ribulose 5-phosphate <=> D-Ribose 5-phosphate. Reaction R01056 (PPC_5855), as in step 5 of reaction sequence 3.
6) D-Ribose 5-phosphate + D-Xylulose 5-phosphate <=> Sedoheptulose 7-phosphate + D-Glyceraldehyde 3-phosphate. Reaction R01641. No gene is listed for this step.
7) Sedoheptulose 7-phosphate + D-Glyceraldehyde 3-phosphate <=> D-Erythrose 4-phosphate + D-Fructose 6-phosphate. Reaction R08575 (talB), as in step 2 of reaction sequence 3.
8) D-Erythrose 4-phosphate + D-Xylulose 5-phosphate <=> D-Fructose 6-phosphate + D-Glyceraldehyde 3-phosphate. Reaction R01067. No gene is listed for this step.
9) D-Fructose 6-phosphate <=> alpha-D-Glucose 6-phosphate. alpha-D-Glucose 6-phosphate <=> D-Fructose 6-phosphate (R13199, EC 5.3.1.9). Catalysed by glucose-6-phosphate isomerase: pgi (PPC_5257).
10) alpha-D-Glucose 6-phosphate <=> beta-D-Glucose 6-phosphate (R02739, EC 5.3.1.9). Catalysed by glucose-6-phosphate isomerase: pgi.

## Further reactions
D-Fructose 1,6-bisphosphate <=> D-Glyceraldehyde 3-phosphate. D-Fructose 1,6-bisphosphate <=> Glycerone phosphate + D-Glyceraldehyde 3-phosphate (R01068, EC 4.1.2.13). Catalysed by fructose-bisphosphate aldolase, class II: PPC_5727.
D-Ribose 5-phosphate <=> 5-Phospho-alpha-D-ribose 1-diphosphate. ATP + D-Ribose 5-phosphate <=> AMP + 5-Phospho-alpha-D-ribose 1-diphosphate (R01049, EC 2.7.6.1). Catalysed by ribose-phosphate pyrophosphokinase: PPC_5147.
2-Dehydro-3-deoxy-D-gluconate => 2-Dehydro-3-deoxy-6-phospho-D-gluconate. ATP + 2-Dehydro-3-deoxy-D-gluconate <=> ADP + 2-Dehydro-3-deoxy-6-phospho-D-gluconate (R01541, EC 2.7.1.45). Catalysed by 2-dehydro-3-deoxygluconokinase: PPC_3718.
6-Phospho-D-gluconate => 6-Phospho-2-dehydro-D-gluconate. 6-Phospho-D-gluconate + NAD+ <=> 6-Phospho-2-dehydro-D-gluconate + NADH + H+ (R02032, EC 1.1.1.43). Catalysed by phosphogluconate 2-dehydrogenase: ghrB1 (PPC_2764).
6-Phospho-D-gluconate => 6-Phospho-2-dehydro-D-gluconate. 6-Phospho-D-gluconate + NADP+ <=> 6-Phospho-2-dehydro-D-gluconate + NADPH + H+ (R02034, EC 1.1.1.43). Catalysed by phosphogluconate 2-dehydrogenase: ghrB1.
D-Glyceraldehyde 3-phosphate => 3-Phospho-D-glycerate. D-Glyceraldehyde 3-phosphate + NADP+ + H2O <=> 3-Phospho-D-glycerate + NADPH + H+ (R01058, EC 1.2.1.9). Catalysed by glyceraldehyde-3-phosphate dehydrogenase (NADP+): PPC_3861.
D-Fructose 1,6-bisphosphate => D-Fructose 6-phosphate. D-Fructose 1,6-bisphosphate + H2O <=> D-Fructose 6-phosphate + Orthophosphate (R00762, EC 3.1.3.11). Catalysed by fructose-1,6-bisphosphatase I: PPC_0406.
alpha-D-Glucose 6-phosphate <=> beta-D-Fructose 6-phosphate (R02740, EC 5.3.1.9). Catalysed by glucose-6-phosphate isomerase: pgi.
D-Gluconic acid => 6-Phospho-D-gluconate. ATP + D-Gluconic acid <=> ADP + 6-Phospho-D-gluconate (R01737, EC 2.7.1.12). Catalysed by gluconokinase: gntK-2 (PPC_4682).
D-Gluconic acid <=> 2-Keto-D-gluconic acid. D-Gluconic acid + NADP+ <=> 2-Keto-D-gluconic acid + NADPH + H+ (R01739, EC 1.1.1.215). Catalysed by glyoxylate/hydroxypyruvate/2-ketogluconate reductase: PPC_1039.
2-Keto-D-gluconic acid => 6-Phospho-2-dehydro-D-gluconate. ATP + 2-Keto-D-gluconic acid <=> ADP + 6-Phospho-2-dehydro-D-gluconate (R02658, EC 2.7.1.13). Catalysed by dehydrogluconokinase: PPC_2766.
D-Gluconic acid => 2-Keto-D-gluconic acid. D-Gluconic acid + FAD <=> 2-Keto-D-gluconic acid + FADH2 (R01741, EC 1.1.99.3). Catalysed by gluconate 2-dehydrogenase alpha chain: PPC_0058; gluconate 2-dehydrogenase gamma chain: PPC_0057; gluconate 2-dehydrogenase (acceptor) , cytochrome c subunit: PPC_0059.
D-Glycerate => 2-Phospho-D-glycerate. D-Glycerate + ATP <=> 2-Phospho-D-glycerate + ADP (R08572, EC 2.7.1.165). Catalysed by glycerate 2-kinase: PPC_1752.
D-Ribose <=> D-Ribose 5-phosphate. ATP + D-Ribose <=> ADP + D-Ribose 5-phosphate (R01051, EC 2.7.1.15). Catalysed by ribokinase: PPC_2118.
alpha-D-Ribose 1-phosphate <=> D-Ribose 5-phosphate (R01057, EC 5.4.2.2). Catalysed by phosphoglucomutase: PPC_3256; phosphomannomutase / phosphoglucomutase: PPC_6007.
beta-D-Glucose <=> D-Glucono-1,5-lactone. beta-D-Glucose + NAD+ <=> D-Glucono-1,5-lactone + NADH + H+ (R01520, EC 1.1.1.47). Catalysed by glucose 1-dehydrogenase: gdh (PPC_4201).
beta-D-Glucose <=> D-Glucono-1,5-lactone. beta-D-Glucose + NADP+ <=> D-Glucono-1,5-lactone + NADPH + H+ (R01521, EC 1.1.1.47). Catalysed by glucose 1-dehydrogenase: gdh.
2-Amino-2-deoxy-D-gluconate => 2-Dehydro-3-deoxy-D-gluconate. 2-Amino-2-deoxy-D-gluconate <=> 2-Dehydro-3-deoxy-D-gluconate + Ammonia (R01544, EC 4.3.1.9). Catalysed by glucosaminate ammonia-lyase: PPC_0979.
Deoxyribose <=> 2-Deoxy-D-ribose 5-phosphate. 2-Deoxy-D-ribose 5-phosphate + ADP <=> Deoxyribose + ATP (R02750, EC 2.7.1.15). Catalysed by ribokinase: PPC_2118.
D-Glucose => D-Glucono-1,5-lactone. D-Glucose + Ubiquinone <=> D-Glucono-1,5-lactone + Ubiquinol (R06620, EC 1.1.5.2). Catalysed by quinoprotein glucose dehydrogenase: PPC_4926.
D-Ribose 1,5-bisphosphate => 5-Phospho-alpha-D-ribose 1-diphosphate. D-Ribose 1,5-bisphosphate + ATP <=> 5-Phospho-alpha-D-ribose 1-diphosphate + ADP (R06836, EC 2.7.4.23). Catalysed by ribose 1,5-bisphosphokinase: phnN (PPC_4605).

Name of this pathway: Pentose phosphate pathway - Pseudomonas protegens Cab57
KEGG pathway ppro00030
Class: Metabolism > Carbohydrate metabolism

## Modules complete in this genome
PRPP biosynthesis, ribose-5P => PRPP (M00005)
Pentose phosphate pathway, oxidative phase, glucose-6P => ribulose-5P (M00006)
Pentose phosphate pathway, non-oxidative phase, fructose-6P => ribose-5P (M00007)
Entner-Doudoroff pathway, glucose-6P => glyceraldehyde-3P + pyruvate (M00008)
